Pyrimidine metabolism in an organism or community that the file does not name
Subsystem of lane122s000515_shovill (franciscozorrilla/soil_auxo), a genome-scale metabolic model of an organism or community that the file does not name. It holds 4 reactions and 3 genes.
The model file names no subsystems; reactions are grouped by the subsystem or pathway that their identifiers have in BiGG, VMH, KEGG or MetaCyc, so a group may be only a fragment of its pathway.

reaction | equation | compartment | EC | gene rule | PMID
DCMPDA: DCMP deaminase | DCMP + H2O + H+ → DUMP + Ammonium | cytosol | 3.5.4.12 | contig00001_506 | -
PYNP1: Pyrimidine-nucleoside phosphorylase (cytosine) | Cytosine + Alpha-D-Ribose 1-phosphate ⇌ Cytidine + Phosphate | cytosol | 2.4.2.2 | contig00004_231 | -
ITCY: ITP:cytidine 5'-phosphotransferase | Cytidine + ITP → CMP + H+ + IDP | cytosol | 2.7.1.48 | contig00001_352 | -
URIK3: Uridine kinase (ITP:Uridine) | ITP + Uridine → H+ + IDP + UMP | cytosol | 2.7.1.48 | contig00001_352 | -

Genes: contig00001_506, contig00001_352, contig00004_231